Metabolic pathways - Streptococcus thermophilus CNRZ1066 (part 2 of 4)
KEGG pathway stc01100
Organism: Streptococcus thermophilus CNRZ1066 (Prokaryotes > Bacteria > Bacilli > Streptococcus)
Derived from the reference map by orthology, which does not show that the pathway is active here.

Coenzyme A biosynthesis, pantothenate => CoA (module M00120, complete in this genome):
(2) D-4'-Phosphopantothenate <=> (R)-4'-Phosphopantothenoyl-L-cysteine. CTP + D-4'-Phosphopantothenate + L-Cysteine <=> CMP + Diphosphate + (R)-4'-Phosphopantothenoyl-L-cysteine (R04231, EC 6.3.2.5). Catalysed by phosphopantothenate---cysteine ligase (CTP): dfp2 (str0790).
(3) (R)-4'-Phosphopantothenoyl-L-cysteine <=> Pantetheine 4'-phosphate. (R)-4'-Phosphopantothenoyl-L-cysteine <=> Pantetheine 4'-phosphate + CO2 (R03269, EC 4.1.1.36). Catalysed by phosphopantothenoylcysteine decarboxylase: dfp1 (str0789).
(4) Pantetheine 4'-phosphate <=> Dephospho-CoA. ATP + Pantetheine 4'-phosphate <=> Diphosphate + Dephospho-CoA (R03035, EC 2.7.7.3). Catalysed by pantetheine-phosphate adenylyltransferase: kdtB (str1648).
(5) Dephospho-CoA <=> CoA. ATP + Dephospho-CoA <=> ADP + CoA (R00130, EC 2.7.1.24). Catalysed by dephospho-CoA kinase: coaE (str0621).

Galactose degradation, Leloir pathway, galactose => alpha-D-glucose-1P (module M00632, complete in this genome):
(1) D-Galactose <=> alpha-D-Galactose (R10619, EC 5.1.3.3). Catalysed by aldose 1-epimerase: galM (str1399).
(2) alpha-D-Galactose <=> alpha-D-Galactose 1-phosphate. ATP + alpha-D-Galactose <=> ADP + alpha-D-Galactose 1-phosphate (R01092, EC 2.7.1.6). Catalysed by galactokinase: galK (str1402).
(3) alpha-D-Galactose 1-phosphate + UDP-glucose <=> UDP-alpha-D-galactose + D-Glucose 1-phosphate. UDP-glucose + alpha-D-Galactose 1-phosphate <=> D-Glucose 1-phosphate + UDP-alpha-D-galactose (R00955, EC 2.7.7.12). Catalysed by UDPglucose--hexose-1-phosphate uridylyltransferase: galT (str1401).
(4) UDP-alpha-D-galactose <=> UDP-glucose. UDP-glucose <=> UDP-alpha-D-galactose (R00291, EC 5.1.3.2). Catalysed by UDP-glucose 4-epimerase: galE2 (str1169), galE1 (str1400).

Leucine biosynthesis, 2-oxoisovalerate => 2-oxoisocaproate (module M00432, complete in this genome):
(1) 3-Methyl-2-oxobutanoic acid + Acetyl-CoA <=> alpha-Isopropylmalate. alpha-Isopropylmalate + CoA <=> Acetyl-CoA + 3-Methyl-2-oxobutanoic acid + H2O (R01213, EC 2.3.3.13). Catalysed by 2-isopropylmalate synthase: leuA (str1203).
(2) alpha-Isopropylmalate => (2R,3S)-3-Isopropylmalate. alpha-Isopropylmalate <=> 2-Isopropylmaleate + H2O (R03968, EC 4.2.1.33). Catalysed by 3-isopropylmalate/(R)-2-methylmalate dehydratase large subunit: leuC (str1201); 3-isopropylmalate/(R)-2-methylmalate dehydratase small subunit: leuD (str1200). Then: (2R,3S)-3-Isopropylmalate <=> 2-Isopropylmaleate + H2O (R04001, EC 4.2.1.33). Catalysed by 3-isopropylmalate/(R)-2-methylmalate dehydratase large subunit: leuC; 3-isopropylmalate/(R)-2-methylmalate dehydratase small subunit: leuD.
(3) (2R,3S)-3-Isopropylmalate <=> 4-Methyl-2-oxopentanoate. (2R,3S)-3-Isopropylmalate + NAD+ <=> (2S)-2-Isopropyl-3-oxosuccinate + NADH + H+ (R04426, EC 1.1.1.85). Catalysed by 3-isopropylmalate dehydrogenase: leuB (str1202). Then: 4-Methyl-2-oxopentanoate + CO2 <=> (2S)-2-Isopropyl-3-oxosuccinate (R01652). Non-enzymatic.

Fatty acid biosynthesis, initiation (module M00082, complete in this genome):
(1) Acetyl-CoA <=> Malonyl-CoA. ATP + Acetyl-CoA + HCO3- <=> ADP + Orthophosphate + Malonyl-CoA (R00742, EC 6.4.1.2). Catalysed by acetyl-CoA carboxylase, biotin carboxylase subunit: accC (str0391); acetyl-CoA carboxylase carboxyl transferase subunit alpha: accA (str0393); acetyl-CoA carboxylase carboxyl transferase subunit beta: accD (str0392); acetyl-CoA carboxylase biotin carboxyl carrier protein: accB (str0389).
(2) Malonyl-CoA <=> Malonyl-[acyl-carrier protein]. Malonyl-CoA + Acyl-carrier protein <=> CoA + Malonyl-[acyl-carrier protein] (R01626, EC 2.3.1.39). Catalysed by [acyl-carrier-protein] S-malonyltransferase: fabD (str0386).
(3) From the substrate of step 1: Acetyl-CoA <=> Acetyl-[acyl-carrier protein]. Reaction R01624. No gene is listed for this step.
(4) Acetyl-[acyl-carrier protein] + Malonyl-[acyl-carrier protein] <=> Acetoacetyl-[acp]. Reaction R04355 (fabF), as in step 1 of module M00083.
* Alternative to steps 3-4: Acetyl-CoA + Malonyl-[acyl-carrier protein] <=> Acetoacetyl-[acp]. Acetyl-CoA + Malonyl-[acyl-carrier protein] <=> Acetoacetyl-[acp] + CoA + CO2 (R10707, EC 2.3.1.180). Catalysed by 3-oxoacyl-[acyl-carrier-protein] synthase III: fabH (str0382).

dTDP-L-Rha biosynthesis, Glc-1P => dTDP-L-Rha (module M00793, complete in this genome):
(1) D-Glucose 1-phosphate <=> dTDP-glucose. dTTP + D-Glucose 1-phosphate <=> Diphosphate + dTDP-glucose (R02328, EC 2.7.7.24). Catalysed by glucose-1-phosphate thymidylyltransferase: rmlA (str1244).
(2) dTDP-glucose <=> dTDP-4-oxo-6-deoxy-D-glucose. dTDP-glucose <=> dTDP-4-oxo-6-deoxy-D-glucose + H2O (R06513, EC 4.2.1.46). Catalysed by dTDP-glucose 4,6-dehydratase: rmlB (str1242).
(3) dTDP-4-oxo-6-deoxy-D-glucose <=> dTDP-4-dehydro-beta-L-rhamnose (R06514, EC 5.1.3.13). Catalysed by dTDP-4-dehydrorhamnose 3,5-epimerase: rmlC (str1243).
(4) dTDP-4-dehydro-beta-L-rhamnose <=> dTDP-L-rhamnose. dTDP-L-rhamnose + NADP+ <=> dTDP-4-dehydro-beta-L-rhamnose + NADPH + H+ (R02777, EC 1.1.1.133). Catalysed by dTDP-4-dehydrorhamnose reductase: rmlD (str1483).

Serine biosynthesis, glycerate-3P => serine (module M00020, complete in this genome):
(1) 3-Phospho-D-glycerate <=> 3-Phosphonooxypyruvate. 3-Phospho-D-glycerate + NAD+ <=> 3-Phosphonooxypyruvate + NADH + H+ (R01513, EC 1.1.1.95). Catalysed by D-3-phosphoglycerate dehydrogenase / 2-oxoglutarate reductase: serA (str1527).
(2) 3-Phosphonooxypyruvate <=> O-Phospho-L-serine. O-Phospho-L-serine + 2-Oxoglutarate <=> 3-Phosphonooxypyruvate + L-Glutamate (R04173, EC 2.6.1.52). Catalysed by phosphoserine aminotransferase: serC (str1529).
(3) O-Phospho-L-serine <=> L-Serine. O-Phospho-L-serine + H2O <=> L-Serine + Orthophosphate (R00582, EC 3.1.3.3). Catalysed by phosphoserine phosphatase: serB (str1519).

C10-C20 isoprenoid biosynthesis, bacteria (module M00364, complete in this genome):
(1) Dimethylallyl diphosphate + Isopentenyl diphosphate <=> Geranyl diphosphate. Dimethylallyl diphosphate + Isopentenyl diphosphate <=> Diphosphate + Geranyl diphosphate (R01658, EC 2.5.1.1). Catalysed by geranylgeranyl diphosphate synthase, type II: ispA (str1216).
(2) Geranyl diphosphate + Isopentenyl diphosphate <=> trans,trans-Farnesyl diphosphate. Geranyl diphosphate + Isopentenyl diphosphate <=> Diphosphate + trans,trans-Farnesyl diphosphate (R02003, EC 2.5.1.10). Catalysed by geranylgeranyl diphosphate synthase, type II: ispA.
(3) trans,trans-Farnesyl diphosphate + Isopentenyl diphosphate <=> Geranylgeranyl diphosphate. trans,trans-Farnesyl diphosphate + Isopentenyl diphosphate <=> Diphosphate + Geranylgeranyl diphosphate (R02061, EC 2.5.1.29). Catalysed by geranylgeranyl diphosphate synthase, type II: ispA.

Proline biosynthesis, glutamate => proline (module M00015, complete in this genome):
(1) L-Glutamate <=> L-Glutamyl 5-phosphate. ATP + L-Glutamate <=> ADP + L-Glutamyl 5-phosphate (R00239, EC 2.7.2.11). Catalysed by glutamate 5-kinase: proB (str1711).
(2) L-Glutamyl 5-phosphate <=> L-Glutamate 5-semialdehyde. L-Glutamate 5-semialdehyde + Orthophosphate + NADP+ <=> L-Glutamyl 5-phosphate + NADPH + H+ (R03313, EC 1.2.1.41). Catalysed by glutamate-5-semialdehyde dehydrogenase: proA (str1710).
(3) L-Glutamate 5-semialdehyde <=> (S)-1-Pyrroline-5-carboxylate. L-Glutamate 5-semialdehyde <=> (S)-1-Pyrroline-5-carboxylate + H2O (R03314). Non-enzymatic.
(4) (S)-1-Pyrroline-5-carboxylate <=> L-Proline. L-Proline + NADP+ <=> (S)-1-Pyrroline-5-carboxylate + NADPH + H+ (R01251, EC 1.5.1.2). Catalysed by pyrroline-5-carboxylate reductase: proC (str1852).

UDP-Glc biosynthesis, Glc => UDP-Glc (module M00549, complete in this genome):
(1) alpha-D-Glucose <=> alpha-D-Glucose 6-phosphate. Reaction R01786 (glcK), as in step 1 of module M00001.
(2) alpha-D-Glucose 6-phosphate <=> D-Glucose 1-phosphate. D-Glucose 1-phosphate <=> alpha-D-Glucose 6-phosphate (R00959, EC 5.4.2.2). Catalysed by phosphoglucomutase: pgmA (str0787).
(3) D-Glucose 1-phosphate <=> UDP-glucose. UTP + D-Glucose 1-phosphate <=> Diphosphate + UDP-glucose (R00289, EC 2.7.7.9). Catalysed by UTP--glucose-1-phosphate uridylyltransferase: galU (str1833).

Arginine biosynthesis, ornithine => arginine (module M00844, complete in this genome):
(1) Carbamoyl phosphate + L-Ornithine <=> L-Citrulline. Carbamoyl phosphate + L-Ornithine <=> Orthophosphate + L-Citrulline (R01398, EC 2.1.3.3). Catalysed by ornithine carbamoyltransferase: argF (str0603).
(2) L-Citrulline + L-Aspartate <=> N-(L-Arginino)succinate. ATP + L-Citrulline + L-Aspartate <=> AMP + Diphosphate + N-(L-Arginino)succinate (R01954, EC 6.3.4.5). Catalysed by argininosuccinate synthase: argG (str1813).
(3) N-(L-Arginino)succinate <=> L-Arginine + Fumarate. N-(L-Arginino)succinate <=> Fumarate + L-Arginine (R01086, EC 4.3.2.1). Catalysed by argininosuccinate lyase: argH (str1812).

Cysteine biosynthesis, serine => cysteine (module M00021, complete in this genome):
(1) L-Serine <=> O-Acetyl-L-serine. L-Serine + Acetyl-CoA <=> O-Acetyl-L-serine + CoA (R00586, EC 2.3.1.30). Catalysed by serine O-acetyltransferase: cysE1 (str0083), cysE2 (str0848).
(2) O-Acetyl-L-serine + Hydrogen sulfide <=> L-Cysteine. O-Acetyl-L-serine + Hydrogen sulfide <=> L-Cysteine + Acetate (R00897, EC 2.5.1.47). Catalysed by cysteine synthase: cysM1 (str0366), cysM2 (str0846).

Phosphate acetyltransferase-acetate kinase pathway, acetyl-CoA => acetate (module M00579, complete in this genome):
(1) Acetyl-CoA <=> Acetyl phosphate. Acetyl-CoA + Orthophosphate <=> CoA + Acetyl phosphate (R00230, EC 2.3.1.8). Catalysed by phosphate acetyltransferase: pta (str1455).
(2) Acetyl phosphate <=> Acetate. ATP + Acetate <=> ADP + Acetyl phosphate (R00315, EC 2.7.2.1). Catalysed by acetate kinase: ackA (str1857).

Glycogen degradation, glycogen => glucose-6P (module M00855, complete in this genome):
(1) Starch <=> D-Glucose 1-phosphate. Starch + Orthophosphate <=> Amylose + D-Glucose 1-phosphate (R02111, EC 2.4.1.1). Catalysed by glycogen phosphorylase: glgP (str1012); 4-alpha-glucanotransferase: malQ (str1013); pullulanase: str1032.
(2) D-Glucose 1-phosphate <=> D-Glucose 6-phosphate (R08639, EC 5.4.2.2). Catalysed by phosphoglucomutase: pgmA.

Tetrahydrofolate biosynthesis, GTP => THF (module M00126, partly present):
(1) GTP <=> Formamidopyrimidine nucleoside triphosphate. Reaction R00428 (folE), as in step 1 of module M00988.
(2) Formamidopyrimidine nucleoside triphosphate <=> 2,5-Diaminopyrimidine nucleoside triphosphate. Reaction R05046 (folE), as in step 2 of module M00988.
(3) 2,5-Diaminopyrimidine nucleoside triphosphate <=> 2,5-Diamino-6-(5'-triphosphoryl-3',4'-trihydroxy-2'-oxopentyl)-amino-4-oxopyrimidine. Reaction R05048 (folE), as in step 3 of module M00988.
(4) 2,5-Diamino-6-(5'-triphosphoryl-3',4'-trihydroxy-2'-oxopentyl)-amino-4-oxopyrimidine <=> 7,8-Dihydroneopterin 3'-triphosphate. Reaction R04639 (folE), as in step 4 of module M00988.
(5) 7,8-Dihydroneopterin 3'-triphosphate <=> Dihydroneopterin phosphate. Reaction R04638. No gene is listed for this step.
(6) Dihydroneopterin phosphate <=> 7,8-Dihydroneopterin. Reaction R04621. No gene is listed for this step.
(7) 7,8-Dihydroneopterin <=> 6-(Hydroxymethyl)-7,8-dihydropterin. 7,8-Dihydroneopterin <=> Glycolaldehyde + 6-(Hydroxymethyl)-7,8-dihydropterin (R03504, EC 4.1.2.25). Catalysed by 7,8-dihydroneopterin aldolase/epimerase/oxygenase: folQ (str1541).
(8) 6-(Hydroxymethyl)-7,8-dihydropterin <=> 6-Hydroxymethyl-7,8-dihydropterin diphosphate. ATP + 6-(Hydroxymethyl)-7,8-dihydropterin <=> AMP + 6-Hydroxymethyl-7,8-dihydropterin diphosphate (R03503, EC 2.7.6.3). Catalysed by 2-amino-4-hydroxy-6-hydroxymethyldihydropteridine diphosphokinase: folK (str1540).
(9) From the product of step 7: 6-(Hydroxymethyl)-7,8-dihydropterin <=> Dihydropteroate. 6-(Hydroxymethyl)-7,8-dihydropterin + 4-Aminobenzoate <=> Dihydropteroate + H2O (R03066, EC 2.5.1.15). Catalysed by dihydropteroate synthase: folP (str1543).
(10) From the product of step 8: 6-Hydroxymethyl-7,8-dihydropterin diphosphate <=> Dihydropteroate. 6-Hydroxymethyl-7,8-dihydropterin diphosphate + 4-Aminobenzoate <=> Diphosphate + Dihydropteroate (R03067, EC 2.5.1.15). Catalysed by dihydropteroate synthase: folP.
(11) Dihydropteroate <=> Dihydrofolate. ATP + Dihydropteroate + L-Glutamate <=> ADP + Orthophosphate + Dihydrofolate (R02237, EC 6.3.2.12, 6.3.2.17). Catalysed by dihydrofolate synthase / folylpolyglutamate synthase: folC1 (str0409), folC2 (str1546).
(12) Dihydrofolate <=> Tetrahydrofolate. Tetrahydrofolate + NAD+ <=> Dihydrofolate + NADH + H+ (R00936, EC 1.5.1.3). Catalysed by dihydrofolate reductase: folA (str0579). Alternatively: Tetrahydrofolate + NADP+ <=> Dihydrofolate + NADPH + H+ (R00939, EC 1.5.1.3). Catalysed by dihydrofolate reductase: folA.

Reductive pentose phosphate cycle (Calvin cycle) (module M00165, partly present):
(1) CO2 + D-Ribulose 1,5-bisphosphate <=> 3-Phospho-D-glycerate. Reaction R00024. No gene is listed for this step.
(2) 3-Phospho-D-glycerate <=> 3-Phospho-D-glyceroyl phosphate. Reaction R01512 (pgk), as in step 7 of module M00001.
(3) 3-Phospho-D-glyceroyl phosphate <=> D-Glyceraldehyde 3-phosphate. Reaction R01061 (gapA1), as in step 6 of module M00001.
(4) D-Glyceraldehyde 3-phosphate <=> Glycerone phosphate. Reaction R01015 (tpi), as in step 5 of module M00001.
(5) D-Glyceraldehyde 3-phosphate + Glycerone phosphate <=> D-Fructose 1,6-bisphosphate. Reaction R01068 (fba), as in step 4 of module M00001.
(6) D-Fructose 1,6-bisphosphate <=> D-Fructose 6-phosphate. Reaction R00762. No gene is listed for this step.
(7) D-Fructose 6-phosphate + D-Glyceraldehyde 3-phosphate <=> D-Erythrose 4-phosphate + D-Xylulose 5-phosphate (R01067, EC 2.2.1.1). Catalysed by transketolase: tkt (str0312).
(8) D-Erythrose 4-phosphate + Glycerone phosphate <=> Sedoheptulose 1,7-bisphosphate. Sedoheptulose 1,7-bisphosphate <=> Glycerone phosphate + D-Erythrose 4-phosphate (R01829, EC 4.1.2.13). Catalysed by fructose-bisphosphate aldolase, class II: fba.
(9) From the product of step 7: D-Erythrose 4-phosphate + D-Fructose 6-phosphate <=> Sedoheptulose 7-phosphate + D-Glyceraldehyde 3-phosphate. Reaction R08575. No gene is listed for this step.
(10) From the product of step 8: Sedoheptulose 1,7-bisphosphate <=> Sedoheptulose 7-phosphate. Reaction R01845. No gene is listed for this step.
(11) Sedoheptulose 7-phosphate + D-Glyceraldehyde 3-phosphate <=> D-Ribose 5-phosphate + D-Xylulose 5-phosphate (R01641, EC 2.2.1.1). Catalysed by transketolase: tkt.
(12) D-Ribose 5-phosphate <=> D-Ribulose 5-phosphate (R01056, EC 5.3.1.6). Catalysed by ribose 5-phosphate isomerase A: rpiA (str1121).
(13) From the product of step 11: D-Xylulose 5-phosphate <=> D-Ribulose 5-phosphate. D-Ribulose 5-phosphate <=> D-Xylulose 5-phosphate (R01529, EC 5.1.3.1). Catalysed by ribulose-phosphate 3-epimerase: rpe (str1797).
(14) D-Ribulose 5-phosphate <=> D-Ribulose 1,5-bisphosphate. Reaction R01523. No gene is listed for this step.

Lysine biosynthesis, acetyl-DAP pathway, aspartate => lysine (module M00525, partly present):
(1) L-Aspartate <=> 4-Phospho-L-aspartate. Reaction R00480 (lysC), as in step 1 of module M00017.
(2) 4-Phospho-L-aspartate <=> L-Aspartate 4-semialdehyde. Reaction R02291 (asd), as in step 2 of module M00017.
(3) L-Aspartate 4-semialdehyde <=> (2S,4S)-4-Hydroxy-2,3,4,5-tetrahydrodipicolinate. L-Aspartate 4-semialdehyde + Pyruvate <=> (2S,4S)-4-Hydroxy-2,3,4,5-tetrahydrodipicolinate + H2O (R10147, EC 4.3.3.7). Catalysed by 4-hydroxy-tetrahydrodipicolinate synthase: dapA (str1297).
(4) (2S,4S)-4-Hydroxy-2,3,4,5-tetrahydrodipicolinate <=> 2,3,4,5-Tetrahydrodipicolinate. 2,3,4,5-Tetrahydrodipicolinate + NAD+ + H2O <=> (2S,4S)-4-Hydroxy-2,3,4,5-tetrahydrodipicolinate + NADH + H+ (R04198, EC 1.17.1.8). Catalysed by 4-hydroxy-tetrahydrodipicolinate reductase: dapB (str0424). Alternatively: 2,3,4,5-Tetrahydrodipicolinate + NADP+ + H2O <=> (2S,4S)-4-Hydroxy-2,3,4,5-tetrahydrodipicolinate + NADPH + H+ (R04199, EC 1.17.1.8). Catalysed by 4-hydroxy-tetrahydrodipicolinate reductase: dapB.
(5) 2,3,4,5-Tetrahydrodipicolinate <=> N-Acetyl-L-2-amino-6-oxopimelate. Reaction R04364. No gene is listed for this step.
(6) N-Acetyl-L-2-amino-6-oxopimelate <=> N6-Acetyl-LL-2,6-diaminoheptanedioate. N6-Acetyl-LL-2,6-diaminoheptanedioate + 2-Oxoglutarate <=> N-Acetyl-L-2-amino-6-oxopimelate + L-Glutamate (R04467, EC 2.6.1.-). Catalysed by aminotransferase: araT (str0026).
(7) N6-Acetyl-LL-2,6-diaminoheptanedioate <=> LL-2,6-Diaminoheptanedioate. N6-Acetyl-LL-2,6-diaminoheptanedioate + H2O <=> Acetate + LL-2,6-Diaminoheptanedioate (R02733, EC 3.5.1.47). Catalysed by N-acetyldiaminopimelate deacetylase: hipO3 (str1838).
(8) LL-2,6-Diaminoheptanedioate <=> meso-2,6-Diaminoheptanedioate. Reaction R02735. No gene is listed for this step.
(9) meso-2,6-Diaminoheptanedioate <=> L-Lysine. meso-2,6-Diaminoheptanedioate <=> L-Lysine + CO2 (R00451, EC 4.1.1.20). Catalysed by diaminopimelate decarboxylase: lysA (str0252).

Lysine biosynthesis, succinyl-DAP pathway, aspartate => lysine (module M00016, partly present):
(1) L-Aspartate <=> 4-Phospho-L-aspartate. Reaction R00480 (lysC), as in step 1 of module M00017.
(2) 4-Phospho-L-aspartate <=> L-Aspartate 4-semialdehyde. Reaction R02291 (asd), as in step 2 of module M00017.
(3) L-Aspartate 4-semialdehyde <=> (2S,4S)-4-Hydroxy-2,3,4,5-tetrahydrodipicolinate. Reaction R10147 (dapA), as in step 3 of module M00525.
(4) (2S,4S)-4-Hydroxy-2,3,4,5-tetrahydrodipicolinate <=> 2,3,4,5-Tetrahydrodipicolinate. Reaction R04198 (dapB), as in step 4 of module M00525. Alternatively: Reaction R04199 (dapB), as in step 4 of module M00525.
(5) 2,3,4,5-Tetrahydrodipicolinate <=> N-Succinyl-2-L-amino-6-oxoheptanedioate. Succinyl-CoA + 2,3,4,5-Tetrahydrodipicolinate + H2O <=> CoA + N-Succinyl-2-L-amino-6-oxoheptanedioate (R04365, EC 2.3.1.117). Catalysed by 2,3,4,5-tetrahydropyridine-2,6-dicarboxylate N-succinyltransferase: dapD (str1839).
(6) N-Succinyl-2-L-amino-6-oxoheptanedioate <=> N-Succinyl-LL-2,6-diaminoheptanedioate. N-Succinyl-LL-2,6-diaminoheptanedioate + 2-Oxoglutarate <=> N-Succinyl-2-L-amino-6-oxoheptanedioate + L-Glutamate (R04475, EC 2.6.1.17). Catalysed by acetylornithine/N-succinyldiaminopimelate aminotransferase: argD.
(7) N-Succinyl-LL-2,6-diaminoheptanedioate <=> LL-2,6-Diaminoheptanedioate. Reaction R02734. No gene is listed for this step.
(8) LL-2,6-Diaminoheptanedioate <=> meso-2,6-Diaminoheptanedioate. Reaction R02735. No gene is listed for this step.
(9) meso-2,6-Diaminoheptanedioate <=> L-Lysine. Reaction R00451 (lysA), as in step 9 of module M00525.

De novo pyrimidine biosynthesis, glutamine (+ PRPP) => UMP (module M00051, partly present):
(1) L-Glutamine <=> Carbamoyl phosphate. 2 ATP + L-Glutamine + HCO3- + H2O <=> 2 ADP + Orthophosphate + L-Glutamate + Carbamoyl phosphate (R00575, EC 6.3.5.5). Catalysed by carbamoyl-phosphate synthase large subunit: carB (str0527); carbamoyl-phosphate synthase small subunit: carA (str0526).
(2) Carbamoyl phosphate <=> N-Carbamoyl-L-aspartate. Carbamoyl phosphate + L-Aspartate <=> Orthophosphate + N-Carbamoyl-L-aspartate (R01397, EC 2.1.3.2). Catalysed by aspartate carbamoyltransferase catalytic subunit: pyrB (str0525).
(3) N-Carbamoyl-L-aspartate <=> (S)-Dihydroorotate. (S)-Dihydroorotate + H2O <=> N-Carbamoyl-L-aspartate (R01993, EC 3.5.2.3). Catalysed by dihydroorotase: pyrC (str1054).
(4) (S)-Dihydroorotate <=> Orotate. (S)-Dihydroorotate + Fumarate <=> Orotate + Succinate (R01867, EC 1.3.98.1). Catalysed by dihydroorotate dehydrogenase (fumarate): pyrDa (str1207). Alternatively: (S)-Dihydroorotate + NAD+ <=> Orotate + H+ + NADH (R01869, EC 1.3.1.14). Catalysed by dihydroorotate dehydrogenase electron transfer subunit: pyrK (str0954); dihydroorotate dehydrogenase (NAD+) catalytic subunit: pyrDb (str0955).
(5) Orotate + 5-Phospho-alpha-D-ribose 1-diphosphate <=> Orotidine 5'-phosphate. Orotidine 5'-phosphate + Diphosphate <=> Orotate + 5-Phospho-alpha-D-ribose 1-diphosphate (R01870, EC 2.4.2.10). Catalysed by orotate phosphoribosyltransferase: pyrE (str0968).
(6) Orotidine 5'-phosphate <=> UMP. Orotidine 5'-phosphate <=> UMP + CO2 (R00965, EC 4.1.1.23). Catalysed by orotidine-5'-phosphate decarboxylase: pyrF (str0967).

Shikimate pathway, phosphoenolpyruvate + erythrose-4P => chorismate (module M00022, partly present):
(1) Phosphoenolpyruvate + D-Erythrose 4-phosphate <=> 2-Dehydro-3-deoxy-D-arabino-heptonate 7-phosphate. Phosphoenolpyruvate + D-Erythrose 4-phosphate + H2O <=> 2-Dehydro-3-deoxy-D-arabino-heptonate 7-phosphate + Orthophosphate (R01826, EC 2.5.1.54). Catalysed by 3-deoxy-7-phosphoheptulonate synthase: aroG (str1728).
(2) 2-Dehydro-3-deoxy-D-arabino-heptonate 7-phosphate <=> 3-Dehydroquinate. 2-Dehydro-3-deoxy-D-arabino-heptonate 7-phosphate <=> 3-Dehydroquinate + Orthophosphate (R03083, EC 4.2.3.4). Catalysed by 3-dehydroquinate synthase: aroB (str0640).
(3) 3-Dehydroquinate <=> 3-Dehydroshikimate. 3-Dehydroquinate <=> 3-Dehydroshikimate + H2O (R03084, EC 4.2.1.10). Catalysed by 3-dehydroquinate dehydratase I: aroD (str0638).
(4) 3-Dehydroshikimate <=> Shikimate. Reaction R02413. No gene is listed for this step.
(5) Shikimate <=> Shikimate 3-phosphate. ATP + Shikimate <=> ADP + Shikimate 3-phosphate (R02412, EC 2.7.1.71). Catalysed by shikimate kinase: aroK (str0646).
(6) Shikimate 3-phosphate <=> 5-O-(1-Carboxyvinyl)-3-phosphoshikimate. Phosphoenolpyruvate + Shikimate 3-phosphate <=> Orthophosphate + 5-O-(1-Carboxyvinyl)-3-phosphoshikimate (R03460, EC 2.5.1.19). Catalysed by 3-phosphoshikimate 1-carboxyvinyltransferase: aroA (str0645).
(7) 5-O-(1-Carboxyvinyl)-3-phosphoshikimate <=> Chorismate. 5-O-(1-Carboxyvinyl)-3-phosphoshikimate <=> Chorismate + Orthophosphate (R01714, EC 4.2.3.5). Catalysed by chorismate synthase: aroF (str0641).

Pimeloyl-ACP biosynthesis, BioC-BioH pathway, malonyl-ACP => pimeloyl-ACP (module M00572, partly present):
(1) Malonyl-[acyl-carrier protein] <=> Malonyl-[acp] methyl ester. Reaction R09543. No gene is listed for this step.
(2) Malonyl-[acp] methyl ester <=> 3-Ketoglutaryl-[acp] methyl ester. Malonyl-[acp] methyl ester + Malonyl-[acyl-carrier protein] <=> 3-Ketoglutaryl-[acp] methyl ester + CO2 + Acyl-carrier protein (R10115, EC 2.3.1.179). Catalysed by 3-oxoacyl-[acyl-carrier-protein] synthase II: fabF.
(3) 3-Ketoglutaryl-[acp] methyl ester <=> 3-Hydroxyglutaryl-[acp] methyl ester. 3-Ketoglutaryl-[acp] methyl ester + NADPH + H+ <=> 3-Hydroxyglutaryl-[acp] methyl ester + NADP+ (R10116, EC 1.1.1.100). Catalysed by 3-oxoacyl-[acyl-carrier protein] reductase: fabG.
(4) 3-Hydroxyglutaryl-[acp] methyl ester <=> Enoylglutaryl-[acp] methyl ester. 3-Hydroxyglutaryl-[acp] methyl ester <=> Enoylglutaryl-[acp] methyl ester + H2O (R10117, EC 4.2.1.59). Catalysed by 3-hydroxyacyl-[acyl-carrier-protein] dehydratase: fabZ.
(5) Enoylglutaryl-[acp] methyl ester <=> Glutaryl-[acp] methyl ester. Reaction R10118. No gene is listed for this step.
(6) Glutaryl-[acp] methyl ester <=> 3-Ketopimeloyl-[acp] methyl ester. Glutaryl-[acp] methyl ester + Malonyl-[acyl-carrier protein] <=> 3-Ketopimeloyl-[acp] methyl ester + CO2 + Acyl-carrier protein (R10119, EC 2.3.1.179). Catalysed by 3-oxoacyl-[acyl-carrier-protein] synthase II: fabF.
(7) 3-Ketopimeloyl-[acp] methyl ester <=> 3-Hydroxypimeloyl-[acp] methyl ester. 3-Ketopimeloyl-[acp] methyl ester + NADPH + H+ <=> 3-Hydroxypimeloyl-[acp] methyl ester + NADP+ (R10120, EC 1.1.1.100). Catalysed by 3-oxoacyl-[acyl-carrier protein] reductase: fabG.
(8) 3-Hydroxypimeloyl-[acp] methyl ester <=> Enoylpimeloyl-[acp] methyl ester. 3-Hydroxypimeloyl-[acp] methyl ester <=> Enoylpimeloyl-[acp] methyl ester + H2O (R10121, EC 4.2.1.59). Catalysed by 3-hydroxyacyl-[acyl-carrier-protein] dehydratase: fabZ.
(9) Enoylpimeloyl-[acp] methyl ester <=> Pimeloyl-[acyl-carrier protein] methyl ester. Reaction R10122. No gene is listed for this step.
(10) Pimeloyl-[acyl-carrier protein] methyl ester <=> Pimeloyl-[acyl-carrier protein]. Reaction R09725. No gene is listed for this step.

C5 isoprenoid biosynthesis, mevalonate pathway (module M00095, partly present):
(1) Acetyl-CoA <=> Acetoacetyl-CoA. Reaction R00238. No gene is listed for this step.
(2) Acetoacetyl-CoA + Acetyl-CoA <=> (S)-3-Hydroxy-3-methylglutaryl-CoA. (S)-3-Hydroxy-3-methylglutaryl-CoA + CoA <=> Acetyl-CoA + H2O + Acetoacetyl-CoA (R01978, EC 2.3.3.10). Catalysed by hydroxymethylglutaryl-CoA synthase: mvaS (str0577).
(3) (S)-3-Hydroxy-3-methylglutaryl-CoA <=> (R)-Mevalonate. Reaction R02082. No gene is listed for this step.
(4) (R)-Mevalonate <=> (R)-5-Phosphomevalonate. ATP + (R)-Mevalonate <=> ADP + (R)-5-Phosphomevalonate (R02245, EC 2.7.1.36). Catalysed by mevalonate kinase: mvaK1 (str0559).
(5) (R)-5-Phosphomevalonate <=> (R)-5-Diphosphomevalonate. ATP + (R)-5-Phosphomevalonate <=> ADP + (R)-5-Diphosphomevalonate (R03245, EC 2.7.4.2). Catalysed by phosphomevalonate kinase: mvaK2 (str0561).
(6) (R)-5-Diphosphomevalonate <=> Isopentenyl diphosphate. ATP + (R)-5-Diphosphomevalonate <=> ADP + Orthophosphate + Isopentenyl diphosphate + CO2 (R01121, EC 4.1.1.33). Catalysed by diphosphomevalonate decarboxylase: mvaD (str0560).
(7) Isopentenyl diphosphate <=> Dimethylallyl diphosphate (R01123, EC 5.3.3.2). Catalysed by isopentenyl-diphosphate Delta-isomerase: idi (str0562).

Adenine ribonucleotide degradation, AMP => Urate (module M00958, partly present):
(1) AMP <=> IMP. Reaction R00181. No gene is listed for this step.
(2) IMP <=> Inosine. IMP + H2O <=> Inosine + Orthophosphate (R01126, EC 3.1.3.5). Catalysed by 5'-nucleotidase / UDP-sugar diphosphatase: str0979.
(3) From the substrate of step 1: AMP <=> Adenosine. AMP + H2O <=> Adenosine + Orthophosphate (R00183, EC 3.1.3.5). Catalysed by 5'-nucleotidase / UDP-sugar diphosphatase: str0979.
(4) Adenosine <=> Inosine. Adenosine + H2O <=> Inosine + Ammonia (R01560, EC 3.5.4.4). Catalysed by adenosine deaminase: add (str0750).
(5) Inosine <=> Hypoxanthine. Inosine + Orthophosphate <=> Hypoxanthine + alpha-D-Ribose 1-phosphate (R01863, EC 2.4.2.1). Catalysed by purine-nucleoside phosphorylase: punA (str1117); purine-nucleoside phosphorylase: deoD (str1113).
(6) Hypoxanthine <=> Xanthine. Reaction R01768 or R01769. No gene is listed for this step.
(7) Xanthine <=> Urate. Reaction R02103 or R02107. No gene is listed for this step.

Isoleucine biosynthesis, pyruvate => 2-oxobutanoate (module M00535, partly present):
(1) Pyruvate <=> (R)-2-Methylmalate. Reaction R07399. No gene is listed for this step.
(2) (R)-2-Methylmalate <=> 2-Methylmaleate. (R)-2-Methylmalate <=> 2-Methylmaleate + H2O (R03896, EC 4.2.1.35). Catalysed by 3-isopropylmalate/(R)-2-methylmalate dehydratase large subunit: leuC; 3-isopropylmalate/(R)-2-methylmalate dehydratase small subunit: leuD.
(3) 2-Methylmaleate <=> D-erythro-3-Methylmalate. 2-Methylmaleate + H2O <=> D-erythro-3-Methylmalate (R03898, EC 4.2.1.35). Catalysed by 3-isopropylmalate/(R)-2-methylmalate dehydratase large subunit: leuC; 3-isopropylmalate/(R)-2-methylmalate dehydratase small subunit: leuD.
(4) D-erythro-3-Methylmalate <=> 2-Oxobutanoate. 2-Oxobutanoate + CO2 + NADH + H+ <=> D-erythro-3-Methylmalate + NAD+ (R00994, EC 1.1.1.85). Catalysed by 3-isopropylmalate dehydrogenase: leuB.

Cysteine biosynthesis, methionine => cysteine (module M00609, partly present):
(1) L-Methionine <=> S-Adenosyl-L-methionine. Orthophosphate + Diphosphate + S-Adenosyl-L-methionine <=> ATP + L-Methionine + H2O (R00177, EC 2.5.1.6). Catalysed by S-adenosylmethionine synthetase: metK (str1172).
(2) S-Adenosyl-L-methionine <=> S-Adenosyl-L-homocysteine. Reaction R10404. No gene is listed for this step.
(3) S-Adenosyl-L-homocysteine <=> S-Ribosyl-L-homocysteine. S-Adenosyl-L-homocysteine + H2O <=> S-Ribosyl-L-homocysteine + Adenine (R00194, EC 3.2.2.9). Catalysed by adenosylhomocysteine nucleosidase: pfs (str0566).
(4) S-Ribosyl-L-homocysteine <=> L-Homocysteine. S-Ribosyl-L-homocysteine <=> (S)-4,5-Dihydroxypentane-2,3-dione + L-Homocysteine (R01291, EC 4.4.1.21). Catalysed by S-ribosylhomocysteine lyase: luxS (str0394).
(5) L-Homocysteine <=> L-Cystathionine. Reaction R10305. No gene is listed for this step.
(6) L-Cystathionine <=> L-Cysteine. Reaction R01001. No gene is listed for this step.

Phenylalanine biosynthesis, chorismate => phenylpyruvate => phenylalanine (module M00024, partly present):
(1) Chorismate <=> Prephenate (R01715, EC 5.4.99.5). Catalysed by chorismate mutase: aroH (str1181).
(2) Prephenate <=> Phenylpyruvate. Prephenate <=> Phenylpyruvate + H2O + CO2 (R01373, EC 4.2.1.51). Catalysed by prephenate dehydratase: pheA (str0647).
(3) Phenylpyruvate <=> L-Phenylalanine. Reaction R00694. No gene is listed for this step.

Glutathione biosynthesis, glutamate => glutathione (module M00118, partly present):
(1) L-Glutamate <=> gamma-L-Glutamyl-L-cysteine. ATP + L-Glutamate + L-Cysteine <=> ADP + Orthophosphate + gamma-L-Glutamyl-L-cysteine (R00894, EC 6.3.2.2). Catalysed by glutamate---cysteine ligase: str1413.
(2) gamma-L-Glutamyl-L-cysteine <=> Glutathione. ATP + gamma-L-Glutamyl-L-cysteine + Glycine <=> ADP + Orthophosphate + Glutathione (R00497, EC 6.3.2.3). Catalysed by glutamate---cysteine ligase / glutathione synthase: str1413.

Guanine ribonucleotide degradation, GMP => Urate (module M00959, partly present):
(1) GMP <=> Guanosine. GMP + H2O <=> Guanosine + Orthophosphate (R01227, EC 3.1.3.5). Catalysed by 5'-nucleotidase / UDP-sugar diphosphatase: str0979.
(2) Guanosine <=> Guanine. Guanosine + Orthophosphate <=> Guanine + alpha-D-Ribose 1-phosphate (R02147, EC 2.4.2.1). Catalysed by purine-nucleoside phosphorylase: punA; purine-nucleoside phosphorylase: deoD.
(3) Guanine <=> Xanthine. Reaction R01676. No gene is listed for this step.
(4) Xanthine <=> Urate. Reaction R02103 or R02107. No gene is listed for this step.

Further reactions:
* 3-Oxopropanoate <=> 3-Hydroxypropanoate. 3-Hydroxypropanoate + NADP+ <=> 3-Oxopropanoate + NADPH + H+ (R09289, EC 1.1.1.-). Catalysed by 3-hydroxy acid dehydrogenase / malonic semialdehyde reductase: str0704.
* Catechol <=> 2-Hydroxymuconate semialdehyde. Catechol + Oxygen <=> 2-Hydroxymuconate semialdehyde (R00816, EC 1.13.11.2). Catalysed by catechol 2,3-dioxygenase: str1365.
* 2-Hydroxymuconate <=> gamma-Oxalocrotonate (R03966, EC 5.3.2.6). Catalysed by 4-oxalocrotonate tautomerase: xylH (str1128).
* Acetaldehyde <=> Acetyl-CoA. Acetaldehyde + CoA + NAD+ <=> Acetyl-CoA + NADH + H+ (R00228, EC 1.2.1.10). Catalysed by acetaldehyde dehydrogenase / alcohol dehydrogenase: str1881, str1882, str1884.
* 4-Methylcatechol <=> 2-Hydroxy-5-methyl-cis,cis-muconic semialdehyde. 4-Methylcatechol + Oxygen <=> 2-Hydroxy-5-methyl-cis,cis-muconic semialdehyde (R05295, EC 1.13.11.2). Catalysed by catechol 2,3-dioxygenase: str1365.
* 2-Hydroxy-5-methyl-cis,cis-muconate <=> 2-Oxo-5-methyl-cis-muconate (R05389, EC 5.3.2.6). Catalysed by 4-oxalocrotonate tautomerase: xylH.
* Phosphoenolpyruvate <=> Oxaloacetate. Orthophosphate + Oxaloacetate <=> H2O + Phosphoenolpyruvate + CO2 (R00345, EC 4.1.1.31). Catalysed by phosphoenolpyruvate carboxylase: ppc (str0718).
* 2-Oxoglutarate <=> L-Glutamate. L-Glutamate + NADP+ + H2O <=> 2-Oxoglutarate + Ammonia + NADPH + H+ (R00248, EC 1.4.1.4). Catalysed by glutamate dehydrogenase (NADP+): gdhA (str0430).
* 5'-Methylthioadenosine <=> 5-Methylthio-D-ribose. 5'-Methylthioadenosine + H2O <=> Adenine + 5-Methylthio-D-ribose (R01401, EC 3.2.2.9). Catalysed by adenosylhomocysteine nucleosidase: pfs.
* L-Histidinol phosphate <=> L-Histidinol. L-Histidinol phosphate + H2O <=> L-Histidinol + Orthophosphate (R03013, EC 3.1.3.15). Catalysed by histidinol-phosphatase (PHP family): hisK (str1232).
* D-Glycerate <=> 2-Phospho-D-glycerate. D-Glycerate + ATP <=> 2-Phospho-D-glycerate + ADP (R08572, EC 2.7.1.165). Catalysed by glycerate 2-kinase: grk (str0633).
